EMBL GEMs Lactobacillus pontis DSM 8475: Anaplerotic Reactions
Organism: Lactobacillus pontis DSM 8475
3 reactions and 5 genes.
The model file names no subsystems; reactions are grouped by the subsystem or pathway that their identifiers have in BiGG, VMH, KEGG or MetaCyc, so a group may be only a fragment of its pathway.

1. Malic enzyme (NAD), EC 1.1.1.39
   L-Malate + NAD+ => CO2 + NADH + Pyruvate  (cytosol)
   Genes: LP475_RS07030 [WP_083479740_1]

2. Inorganic diphosphatase, EC 3.6.1.1
   H2O + Diphosphate => H+ + 2 Phosphate  (cytosol)
   Genes: LP475_RS04350 [WP_057806321_1] or LP475_RS01900 [WP_057807418_1] or LP475_RS03970 [WP_057808281_1] or WP_083479807.1

3. Inorganic triphosphatase, EC 3.6.1.25
   H2O + Inorganic triphosphate => H+ + Phosphate + Diphosphate  (cytosol)
   Genes: LP475_RS01900 [WP_057807418_1] or WP_083479807.1

Genes: LP475_RS07030, LP475_RS04350, LP475_RS01900, LP475_RS03970, WP_083479807.1